Phenylpropanoid biosynthesis in Acidithiobacillus caldus
Subsystem of Acidithiobacillus_caldus_ac_classic_2_SEED_model (wupeng1998/Acidithiobacillus-Ameehan), a genome-scale metabolic model of Acidithiobacillus caldus. It holds 4 reactions and 1 gene.
The model file names no subsystems; reactions are grouped by the subsystem or pathway that their identifiers have in BiGG, VMH, KEGG or MetaCyc, so a group may be only a fragment of its pathway.

1. sinapoyl aldehyde:NAD oxidoreductase (rxn05142_c0), EC 1.2.1.68
   H2O + NAD + Sinapaldehyde <-> NADH + 2 H+ + Sinapate  (cytosol_0)
   Genes: fig|6666666.949559.peg.1135

2. sinapoyl aldehyde:NADP oxidoreductase (rxn05143_c0), EC 1.2.1.68
   H2O + NADP + Sinapaldehyde <-> NADPH + 2 H+ + Sinapate  (cytosol_0)
   Genes: fig|6666666.949559.peg.1135

3. Coniferyl aldehyde:NAD oxidoreductase (rxn03970_c0), EC 1.2.1.68
   H2O + NAD + Ferulaldehyde <-> NADH + 2 H+ + Ferulate  (cytosol_0)
   Genes: fig|6666666.949559.peg.1135

4. Coniferyl aldehyde:NADP oxidoreductase (rxn03971_c0), EC 1.2.1.68
   H2O + NADP + Ferulaldehyde <-> NADPH + 2 H+ + Ferulate  (cytosol_0)
   Genes: fig|6666666.949559.peg.1135